Glycolysis/ Gluconeogenesis in Acinetobacter baumannii strain 470.3358
Subsystem of iCN718 strain model 470.3358, a genome-scale metabolic model of Acinetobacter baumannii strain 470.3358. It holds 17 reactions and 30 genes.

reaction | equation | compartment | EC | gene rule | PMID
GALM1: Aldose 1-epimerase (glucose) | D-Glucose (glc__bD_c) ⇌ D-Glucose (glc__D_c) | cytosol | - | ABAYE2829 | -
PGMT: Phosphoglucomutase | D-Glucose 1-phosphate ⇌ D-Glucose 6-phosphate | cytosol | 5.4.2.2, 5.4.2.5, 5.4.2.8 | ABAYE2928 or ABAYE3800 | -
G6PI: Glucose 6 phosphate isomerase | D-Glucose 6-phosphate ⇌ Beta D glucose 6 phosphate C6H11O9P | cytosol | 5.1.3.15, 5.3.1.9 | ABAYE3801 | -
G6PI3: Glucose 6 phosphate isomerase | Beta D glucose 6 phosphate C6H11O9P ⇌ D-Fructose 6-phosphate | cytosol | 5.3.1.9 | ABAYE3801 | -
PGI: Glucose-6-phosphate isomerase | D-Glucose 6-phosphate ⇌ D-Fructose 6-phosphate | cytosol | 5.3.1.9 | ABAYE3801 | -
FBP: Fructose-bisphosphatase | D-Fructose 1,6-bisphosphate + H2O → D-Fructose 6-phosphate + Phosphate | cytosol | 3.1.3.11 | ABAYE0899 | -
FBA: Fructose-bisphosphate aldolase | D-Fructose 1,6-bisphosphate ⇌ Dihydroxyacetone phosphate + Glyceraldehyde 3-phosphate | cytosol | 4.1.2.13 | ABAYE2088 | -
TPI: Triose-phosphate isomerase | Dihydroxyacetone phosphate ⇌ Glyceraldehyde 3-phosphate | cytosol | 5.3.1.1 | ABAYE3443 | -
GAPD: Glyceraldehyde-3-phosphate dehydrogenase | Glyceraldehyde 3-phosphate + Nicotinamide adenine dinucleotide + Phosphate ⇌ 3-Phospho-D-glyceroyl phosphate + H+ + Nicotinamide adenine dinucleotide - reduced | cytosol | 1.2.1.12, 1.2.1.59 | ABAYE0958 | -
PGK: Phosphoglycerate kinase | 3-Phospho-D-glycerate + ATP C10H12N5O13P3 ⇌ 3-Phospho-D-glyceroyl phosphate + ADP C10H12N5O10P2 | cytosol | 2.7.2.3 | ABAYE2090 | -
PGM: Phosphoglycerate mutase | D-Glycerate 2-phosphate ⇌ 3-Phospho-D-glycerate | cytosol | 5.4.2.1, 5.4.2.11, 5.4.2.12 | ABAYE3537 | -
ENO: Enolase | D-Glycerate 2-phosphate ⇌ H2O + Phosphoenolpyruvate | cytosol | 4.2.1.11 | ABAYE1669 | -
ALCD2x: Alcohol dehydrogenase (ethanol) | Ethanol + Nicotinamide adenine dinucleotide ⇌ Acetaldehyde + H+ + Nicotinamide adenine dinucleotide - reduced | cytosol | 1.1.1.1, 1.1.1.71 | ABAYE0763 or ABAYE1463 or ABAYE1522 or ABAYE1861 or p2ABAYE0004 or p3ABAYE0020 or p3ABAYE0024 | -
ALDD2x: Aldehyde dehydrogenase (acetaldehyde, NAD) | Acetaldehyde + H2O + Nicotinamide adenine dinucleotide → Acetate + 2 H+ + Nicotinamide adenine dinucleotide - reduced | cytosol | 1.2.1.3, 1.2.1.5 | ABAYE1028 or ABAYE1460 or ABAYE2333 or ABAYE2837 | -
ACS: Acetyl-CoA synthetase | Acetate + ATP C10H12N5O13P3 + Coenzyme A ⇌ Acetyl-CoA + AMP C10H12N5O7P + Diphosphate | cytosol | 6.2.1.1 | ABAYE0179 or ABAYE1413 or ABAYE3766 | -
PDHbr: Pyruvate dehydrogenase (dihydrolipoamide) reversible | S-Acetyldihydrolipoamide + Coenzyme A ⇌ Acetyl-CoA + Dihydrolipoamide C8H17NOS2 | cytosol | 2.3.1.12, 2.3.1.168 | ABAYE0158 or ABAYE1946 | -
PDHcr: Pyruvate dehydrogenase (dihydrolipoamide dehydrogenase) reversible | Dihydrolipoamide C8H17NOS2 + Nicotinamide adenine dinucleotide → H+ + Lipoamide C8H15NOS2 + Nicotinamide adenine dinucleotide - reduced | cytosol | 1.8.1, 1.8.1.4 | ABAYE0505 or ABAYE0782 or ABAYE1945 | -

Genes: ABAYE2829, ABAYE3801, ABAYE2928, ABAYE3800, ABAYE0899, ABAYE2088, ABAYE3443, ABAYE0958, ABAYE2090, ABAYE3537, ABAYE1669, ABAYE0179, ABAYE1413, ABAYE3766, ABAYE1028, ABAYE1460, ABAYE2333, ABAYE2837, ABAYE0763, ABAYE1463, ABAYE1522, ABAYE1861, p2ABAYE0004, p3ABAYE0020, p3ABAYE0024, ABAYE0158, ABAYE1946, ABAYE0505, ABAYE0782, ABAYE1945